One subsystem of Lactobacillus acidophilus La-14 (Tjmoutinho/Lactobacillus), a genome-scale metabolic model of Lactobacillus acidophilus: 45 reactions and 34 genes.
The model file names no subsystems; reactions are grouped by the subsystem or pathway that their identifiers have in BiGG, VMH, KEGG or MetaCyc, so a group may be only a fragment of its pathway.

reaction | equation | compartment | EC | gene rule | PMID
ATP phosphohydrolase (protein-secreting) | H2O + ATP -> ADP + Phosphate + H+ | cytosol | 3.6.1.15, 3.6.1.3, 3.6.1.5 | 1314884_._3_._peg_._1614 | -
guanosine-3',5'-bis(diphosphate) 3'-diphosphohydrolase | H2O + Guanosine 3',5'-bis(diphosphate) -> PPi + GDP | cytosol | 3.1.7.2 | 1314884_._3_._peg_._895 | -
ATP:AMP phosphotransferase | ATP + AMP + H+ <-> 2 ADP | cytosol | 2.7.4.3 | 1314884_._3_._peg_._298 | -
2'-Deoxyguanosine 5'-triphosphate:oxydized-thioredoxin 2'-oxidoreductase | GTP + trdrd -> H2O + dGTP + trdox | cytosol | 1.17.4.2 | 1314884_._3_._peg_._155 | -
ATP:deoxyguanosine 5'-phosphotransferase | ATP + Deoxyguanosine <-> ADP + H+ + dGMP | cytosol | 2.7.1.113 | ((1314884_._3_._peg_._1874 or 1314884_._3_._peg_._1875) and (1314884_._3_._peg_._1874 or 1314884_._3_._peg_._1875)) or (1314884_._3_._peg_._1874 or 1314884_._3_._peg_._1875) | -
ATP:(d)GMP phosphotransferase | ATP + H+ + dGMP <-> ADP + dGDP | cytosol | 2.7.4.12, 2.7.4.8 | 1314884_._3_._peg_._1268 or 1314884_._3_._peg_._1268 | -
Adenosine ribohydrolase | H2O + Adenosine <-> D-Ribose + Adenine | cytosol | 3.2.2.1, 3.2.2.7, 3.2.2.8 | 1314884_._3_._peg_._832 | -
Xanthosine ribohydrolase | H2O + Xanthosine <-> D-Ribose + XAN | cytosol | 3.2.2.1, 3.2.2.8 | 1314884_._3_._peg_._832 | -
Inosine ribohydrolase | H2O + Inosine <-> D-Ribose + HYXN | cytosol | 3.2.2.1, 3.2.2.2, 3.2.2.8 | 1314884_._3_._peg_._832 | -
Guanosine ribohydrolase | H2O + Guanosine <-> D-Ribose + Guanine | cytosol | 3.2.2.1, 3.2.2.8 | 1314884_._3_._peg_._832 | -
GMP:diphosphate 5-phospho-alpha-D-ribosyltransferase | PRPP + Guanine -> PPi + H+ + GMP | cytosol | 2.4.2.22, 2.4.2.7, 2.4.2.8 | 1314884_._3_._peg_._591 | -
inosine-5'-phosphate:NADP+ oxidoreductase (aminating) | NADPH + 2 H+ + GMP -> NADP + NH3 + IMP | cytosol | 1.6.6.8, 1.7.1.7 | 1314884_._3_._peg_._1821 | -
IMP:L-aspartate ligase (GDP-forming) | GTP + L-Aspartate + IMP -> Phosphate + GDP + 2 H+ + Adenylosuccinate | cytosol | 6.3.4.4 | 1314884_._3_._peg_._1820 | -
N6-(1,2-dicarboxyethyl)AMP AMP-lyase (fumarate-forming) | Adenylosuccinate <-> AMP + Fumarate | cytosol | 4.3.2.2 | 1314884_._3_._peg_._1819 or 1314884_._3_._peg_._1819 | -
1-(5'-Phosphoribosyl)-5-amino-4-(N-succinocarboxamide)-imidazole AMP-lyase | SAICAR <-> H+ + Fumarate + AICAR | cytosol | 4.3.2.2 | 1314884_._3_._peg_._1819 or 1314884_._3_._peg_._1819 | -
10-Formyltetrahydrofolate:5'-phosphoribosyl-5-amino-4-imidazolecarboxamide formyltransferase | 10-Formyltetrahydrofolate + AICAR <-> Tetrahydrofolate + FAICAR | cytosol | 2.1.2.3 | 1314884_._3_._peg_._1487 and 1314884_._3_._peg_._1487 | -
10-Formyltetrahydrofolate:5'-phosphoribosylglycinamide formyltransferase | 10-Formyltetrahydrofolate + GAR <-> H+ + Tetrahydrofolate + N-Formyl-GAR | cytosol | 2.1.2.2 | 1314884_._3_._peg_._1488 or 1314884_._3_._peg_._1488 | -
5'-Phosphoribosylformylglycinamide:L-glutamine amido-ligase (ADP-forming) | H2O + ATP + L-Glutamine + N-Formyl-GAR -> ADP + Phosphate + L-Glutamate + H+ + 5'-Phosphoribosylformylglycinamidine | cytosol | 6.3.5.3 | 1314884_._3_._peg_._1491 and 1314884_._3_._peg_._1492 and 1314884_._3_._peg_._1493 | -
2-(Formamido)-N1-(5-phosphoribosyl)acetamidine cyclo-ligase (ADP-forming) | ATP + 5'-Phosphoribosylformylglycinamidine <-> ADP + Phosphate + H+ + AIR | cytosol | 6.3.3.1 | 1314884_._3_._peg_._1489 or 1314884_._3_._peg_._1489 | -
IMP 1,2-hydrolase (decyclizing) | H2O + IMP <-> FAICAR | cytosol | 2.1.2.3, 3.5.4.10 | 1314884_._3_._peg_._1487 and 1314884_._3_._peg_._1487 | -
IMP:NAD+ oxidoreductase | H2O + NAD + IMP <-> NADH + H+ + XMP | cytosol | 1.1.1.205 | 1314884_._3_._peg_._188 | -
Xanthosine-5'-phosphate:L-glutamine amido-ligase (AMP-forming) | H2O + ATP + L-Glutamine + XMP -> PPi + AMP + L-Glutamate + 3 H+ + GMP | cytosol | 6.3.5.2 | - | -
ATP:GMP phosphotransferase | ATP + H+ + GMP <-> ADP + GDP | cytosol | 2.7.4.8 | 1314884_._3_._peg_._1268 or 1314884_._3_._peg_._1268 | -
Guanine aminohydrolase | H2O + H+ + Guanine -> NH3 + XAN | cytosol | 3.5.4.3 | 1314884_._3_._peg_._1472 | -
XMP:pyrophosphate phosphoribosyltransferase | PRPP + XAN -> PPi + H+ + XMP | cytosol | 2.4.2.22, 2.4.2.8 | 1314884_._3_._peg_._591 or 1314884_._3_._peg_._229 | -
IMP:diphosphate phospho-D-ribosyltransferase | PRPP + HYXN -> PPi + H+ + IMP | cytosol | 2.4.2.8 | 1314884_._3_._peg_._591 | -
AMP:diphosphate phospho-D-ribosyltransferase | PRPP + Adenine -> PPi + AMP + H+ | cytosol | 2.4.2.7, 2.4.2.8 | 1314884_._3_._peg_._1191 | -
5-phosphoribosylamine:diphosphate phospho-alpha-D-ribosyltransferase (glutamate-amidating) | H2O + L-Glutamine + PRPP -> PPi + L-Glutamate + H+ + 5-Phosphoribosylamine | cytosol | 2.4.2.14 | 1314884_._3_._peg_._1490 | -
5-Phospho-D-ribosylamine:glycine ligase (ADP-forming) | ATP + Glycine + 5-Phosphoribosylamine -> ADP + Phosphate + H+ + GAR | cytosol | 6.3.4.13 | 1314884_._3_._peg_._1486 | -
1-(5-Phosphoribosyl)-5-amino-4-carboxyimidazole:L-aspartate ligase (ADP-forming) | ATP + L-Aspartate + 5'-Phosphoribosyl-4-carboxy-5-aminoimidazole -> ADP + Phosphate + H+ + SAICAR | cytosol | 6.3.2.6 | 1314884_._3_._peg_._1494 or 1314884_._3_._peg_._1489 | -
ADPribose ribophosphohydrolase | H2O + ADPribose -> AMP + 2 H+ + ribose-5-phosphate | cytosol | 3.6.1.-, 3.6.1.13, 3.6.1.21 | 1314884_._3_._peg_._788 | -
ATP:deoxyadenosine 5'-phosphotransferase | ATP + Deoxyadenosine <-> ADP + H+ + dAMP | cytosol | 2.7.1.76 | (1314884_._3_._peg_._1874 or 1314884_._3_._peg_._1875) and (1314884_._3_._peg_._1874 or 1314884_._3_._peg_._1875) | -
ATP:dAMP phosphotransferase | ATP + H+ + dAMP <-> ADP + dADP | cytosol | 2.7.4.11, 2.7.4.3 | 1314884_._3_._peg_._298 | -
2'-Deoxyadenosine 5'-diphosphate:oxidized-thioredoxin 2'-oxidoreductase | ADP + trdrd -> H2O + dADP + trdox | cytosol | 1.17.4.1 | 1314884_._3_._peg_._1688 and 1314884_._3_._peg_._1689 | -
ATP:GTP 3'-diphosphotransferase | ATP + GTP <-> AMP + 2 H+ + Guanosine 5'-triphosphate,3'-diphosphate | cytosol | 2.7.6.5 | 1314884_._3_._peg_._895 or (1314884_._3_._peg_._1374 or 1314884_._3_._peg_._624) | -
ATP diphosphate-lyase (cyclizing; 3',5'-cyclic-AMP-forming) | ATP -> PPi + H+ + cAMP | cytosol | 4.6.1.1 | 1314884_._3_._peg_._623 or 1314884_._3_._peg_._623 | -
2',3'-Cyclic AMP 3'-nucleotidohydrolase | H2O + 2',3'-Cyclic AMP -> H+ + 3'-AMP | cytosol | 3.1.4.16 | 1314884_._3_._peg_._914 | -
2',3'-Cyclic GMP 3'-nucleotidohydrolase | H2O + 2',3'-Cyclic GMP -> H+ + Gp | cytosol | 3.1.4.16 | 1314884_._3_._peg_._914 | -
ATP:adenosine 5'-phosphotransferase | ATP + Adenosine <-> ADP + AMP + H+ | cytosol | 2.7.1.20, 2.7.1.74 | 1314884_._3_._peg_._1483 | -
2'-Deoxyguanosine 5'-diphosphate:oxidized-thioredoxin 2'-oxidoreductase | GDP + trdrd -> H2O + dGDP + trdox | cytosol | 1.17.4.1 | 1314884_._3_._peg_._1688 and 1314884_._3_._peg_._1689 | -
5-Hydroxyisourate amidohydrolase | H2O + 5-Hydroxyisourate -> H+ + 5-Hydroxy-2-oxo-4-ureido-2,5-dihydro-1H-imidazole-5-carboxylate | cytosol | 3.5.2.17 | 1314884_._3_._peg_._1322 | -
rxn04457 | 5-Hydroxy-2-oxo-4-ureido-2,5-dihydro-1H-imidazole-5-carboxylate -> CO2 + (R)-Allantoin | cytosol | - | - | -
Deoxyadenosine aminohydrolase | H2O + H+ + Deoxyadenosine -> NH3 + Deoxyinosine | cytosol | 3.5.4.4 | 1314884_._3_._peg_._1472 | -
Adenosine aminohydrolase | H2O + H+ + Adenosine -> NH3 + Inosine | cytosol | 3.5.4.4 | 1314884_._3_._peg_._1472 | -
2'-Deoxyadenosine 5'-triphosphate:oxydized-thioredoxin 2'-oxidoreductase | ATP + trdrd -> H2O + dATP + trdox | cytosol | 1.17.4.2 | 1314884_._3_._peg_._155 | -

Genes: 1314884_._3_._peg_._591, 1314884_._3_._peg_._1614, 1314884_._3_._peg_._1819, 1314884_._3_._peg_._895, 1314884_._3_._peg_._1821, 1314884_._3_._peg_._298, 1314884_._3_._peg_._155, 1314884_._3_._peg_._1874, 1314884_._3_._peg_._1875, 1314884_._3_._peg_._832, 1314884_._3_._peg_._1191, 1314884_._3_._peg_._1490, 1314884_._3_._peg_._1820, 1314884_._3_._peg_._1268, 1314884_._3_._peg_._1494, 1314884_._3_._peg_._1489, 1314884_._3_._peg_._229, 1314884_._3_._peg_._1487, 1314884_._3_._peg_._788, 1314884_._3_._peg_._1486, 1314884_._3_._peg_._1688, 1314884_._3_._peg_._1689, 1314884_._3_._peg_._1374, 1314884_._3_._peg_._624, 1314884_._3_._peg_._623, 1314884_._3_._peg_._914, 1314884_._3_._peg_._188, 1314884_._3_._peg_._1491, 1314884_._3_._peg_._1492, 1314884_._3_._peg_._1493, 1314884_._3_._peg_._1483, 1314884_._3_._peg_._1322, 1314884_._3_._peg_._1472, 1314884_._3_._peg_._1488

Subsystem: Purine metabolism